Pathway: Microbial metabolism in diverse environments - Aeromicrobium wangtongii (part 1 of 2)
KEGG pathway awn01120
Organism: Aeromicrobium wangtongii (Prokaryotes > Bacteria > Actinomycetota > Aeromicrobium)
Derived from the reference map by orthology, which does not show that the pathway is active here.
Class: Pathway map

Pentose phosphate pathway (Pentose phosphate cycle) (module M00004, complete in this genome)
1) beta-D-Glucose 6-phosphate <=> D-Glucono-1,5-lactone 6-phosphate. beta-D-Glucose 6-phosphate + NADP+ <=> D-Glucono-1,5-lactone 6-phosphate + NADPH + H+ (R02736, EC 1.1.1.363, 1.1.1.49). Catalysed by glucose-6-phosphate 1-dehydrogenase: zwf (NQV15_08440), zwf (NQV15_14650), zwf (NQV15_14720). Alternatively: beta-D-Glucose 6-phosphate + NAD+ <=> D-Glucono-1,5-lactone 6-phosphate + NADH + H+ (R10907, EC 1.1.1.363). Catalysed by glucose-6-phosphate 1-dehydrogenase: zwf.
2) D-Glucono-1,5-lactone 6-phosphate <=> 6-Phospho-D-gluconate. D-Glucono-1,5-lactone 6-phosphate + H2O <=> 6-Phospho-D-gluconate (R02035, EC 3.1.1.31). Catalysed by 6-phosphogluconolactonase: pgl (NQV15_08430).
3) 6-Phospho-D-gluconate <=> D-Ribulose 5-phosphate. 6-Phospho-D-gluconate + NADP+ <=> D-Ribulose 5-phosphate + CO2 + NADPH + H+ (R01528, EC 1.1.1.44). Catalysed by 6-phosphogluconate dehydrogenase: gnd (NQV15_00015). Alternatively: 6-Phospho-D-gluconate + NAD+ <=> D-Ribulose 5-phosphate + CO2 + NADH + H+ (R10221, EC 1.1.1.343). Catalysed by 6-phosphogluconate dehydrogenase: gnd.
4) D-Ribulose 5-phosphate <=> D-Xylulose 5-phosphate (R01529, EC 5.1.3.1). Catalysed by ribulose-phosphate 3-epimerase: rpe (NQV15_09995).
5) From the product of step 3: D-Ribulose 5-phosphate <=> D-Ribose 5-phosphate. D-Ribose 5-phosphate <=> D-Ribulose 5-phosphate (R01056, EC 5.3.1.6). Catalysed by ribose 5-phosphate isomerase B: NQV15_05315.
6) D-Ribose 5-phosphate + D-Xylulose 5-phosphate <=> Sedoheptulose 7-phosphate + D-Glyceraldehyde 3-phosphate. Sedoheptulose 7-phosphate + D-Glyceraldehyde 3-phosphate <=> D-Ribose 5-phosphate + D-Xylulose 5-phosphate (R01641, EC 2.2.1.1). Catalysed by transketolase: tkt (NQV15_08455).
7) Sedoheptulose 7-phosphate + D-Glyceraldehyde 3-phosphate <=> D-Erythrose 4-phosphate + D-Fructose 6-phosphate (R08575, EC 2.2.1.2). Catalysed by transaldolase: tal (NQV15_08450).
8) D-Erythrose 4-phosphate + D-Xylulose 5-phosphate <=> D-Fructose 6-phosphate + D-Glyceraldehyde 3-phosphate. D-Fructose 6-phosphate + D-Glyceraldehyde 3-phosphate <=> D-Erythrose 4-phosphate + D-Xylulose 5-phosphate (R01067, EC 2.2.1.1). Catalysed by transketolase: tkt.
9) D-Fructose 6-phosphate <=> alpha-D-Glucose 6-phosphate. alpha-D-Glucose 6-phosphate <=> D-Fructose 6-phosphate (R13199, EC 5.3.1.9). Catalysed by glucose-6-phosphate isomerase: NQV15_08445.
10) alpha-D-Glucose 6-phosphate <=> beta-D-Glucose 6-phosphate (R02739, EC 5.3.1.9). Catalysed by glucose-6-phosphate isomerase: NQV15_08445.

CAM (Crassulacean acid metabolism), dark (module M00168, complete in this genome)
1) Phosphoenolpyruvate + CO2 <=> Oxaloacetate. Orthophosphate + Oxaloacetate <=> H2O + Phosphoenolpyruvate + CO2 (R00345, EC 4.1.1.31). Catalysed by phosphoenolpyruvate carboxylase: ppc (NQV15_00660).
2) Oxaloacetate <=> (S)-Malate. (S)-Malate + NAD+ <=> Oxaloacetate + NADH + H+ (R00342, EC 1.1.1.37). Catalysed by malate dehydrogenase: NQV15_14565.

Reductive pentose phosphate cycle (Calvin cycle) (module M00165, partly present)
1) CO2 + D-Ribulose 1,5-bisphosphate <=> 3-Phospho-D-glycerate. Reaction R00024. No gene is listed for this step.
2) 3-Phospho-D-glycerate <=> 3-Phospho-D-glyceroyl phosphate. ATP + 3-Phospho-D-glycerate <=> ADP + 3-Phospho-D-glyceroyl phosphate (R01512, EC 2.7.2.3). Catalysed by phosphoglycerate kinase: NQV15_08405.
3) 3-Phospho-D-glyceroyl phosphate <=> D-Glyceraldehyde 3-phosphate. D-Glyceraldehyde 3-phosphate + Orthophosphate + NAD+ <=> 3-Phospho-D-glyceroyl phosphate + NADH + H+ (R01061, EC 1.2.1.12). Catalysed by glyceraldehyde 3-phosphate dehydrogenase (phosphorylating): gap (NQV15_08400).
4) D-Glyceraldehyde 3-phosphate <=> Glycerone phosphate (R01015, EC 5.3.1.1). Catalysed by triosephosphate isomerase (TIM): tpiA (NQV15_08410).
5) D-Glyceraldehyde 3-phosphate + Glycerone phosphate <=> D-Fructose 1,6-bisphosphate. D-Fructose 1,6-bisphosphate <=> Glycerone phosphate + D-Glyceraldehyde 3-phosphate (R01068, EC 4.1.2.13). Catalysed by fructose-bisphosphate aldolase, class II: fbaA (NQV15_01565).
6) D-Fructose 1,6-bisphosphate <=> D-Fructose 6-phosphate. D-Fructose 1,6-bisphosphate + H2O <=> D-Fructose 6-phosphate + Orthophosphate (R00762, EC 3.1.3.11). Catalysed by fructose-1,6-bisphosphatase II: glpX (NQV15_04120).
7) D-Fructose 6-phosphate + D-Glyceraldehyde 3-phosphate <=> D-Erythrose 4-phosphate + D-Xylulose 5-phosphate. Reaction R01067 (tkt), as in step 8 of module M00004.
8) D-Erythrose 4-phosphate + Glycerone phosphate <=> Sedoheptulose 1,7-bisphosphate. Sedoheptulose 1,7-bisphosphate <=> Glycerone phosphate + D-Erythrose 4-phosphate (R01829, EC 4.1.2.13). Catalysed by fructose-bisphosphate aldolase, class II: fbaA.
9) From the product of step 7: D-Erythrose 4-phosphate + D-Fructose 6-phosphate <=> Sedoheptulose 7-phosphate + D-Glyceraldehyde 3-phosphate. Reaction R08575 (tal), as in step 7 of module M00004.
10) From the product of step 8: Sedoheptulose 1,7-bisphosphate <=> Sedoheptulose 7-phosphate. Reaction R01845. No gene is listed for this step.
11) Sedoheptulose 7-phosphate + D-Glyceraldehyde 3-phosphate <=> D-Ribose 5-phosphate + D-Xylulose 5-phosphate. Reaction R01641 (tkt), as in step 6 of module M00004.
12) D-Ribose 5-phosphate <=> D-Ribulose 5-phosphate. Reaction R01056 (NQV15_05315), as in step 5 of module M00004.
13) From the product of step 11: D-Xylulose 5-phosphate <=> D-Ribulose 5-phosphate. Reaction R01529 (rpe), as in step 4 of module M00004.
14) D-Ribulose 5-phosphate <=> D-Ribulose 1,5-bisphosphate. Reaction R01523. No gene is listed for this step.

Reductive citrate cycle (Arnon-Buchanan cycle) (module M00173, partly present)
1) Acetyl-CoA <=> Pyruvate. Reaction R01196 or R10866. No gene is listed for this step.
2) Pyruvate <=> Phosphoenolpyruvate. ATP + Pyruvate + Orthophosphate <=> AMP + Phosphoenolpyruvate + Diphosphate (R00206, EC 2.7.9.1). Catalysed by pyruvate, orthophosphate dikinase: NQV15_07685.
3) Phosphoenolpyruvate <=> Oxaloacetate. Reaction R00345 (ppc), as in step 1 of module M00168.
- Alternative to steps 2-3: Pyruvate <=> Oxaloacetate. ATP + Pyruvate + HCO3- <=> ADP + Orthophosphate + Oxaloacetate (R00344, EC 6.4.1.1). Catalysed by pyruvate carboxylase: NQV15_16890.
4) Oxaloacetate <=> (S)-Malate. Reaction R00342 (NQV15_14565), as in step 2 of module M00168.
5) (S)-Malate <=> Fumarate. (S)-Malate <=> Fumarate + H2O (R01082, EC 4.2.1.2). Catalysed by fumarate hydratase, class II: NQV15_04075.
6) Fumarate <=> Succinate. Quinone + Succinate <=> Hydroquinone + Fumarate (R02164, EC 1.3.5.1). Catalysed by succinate dehydrogenase flavoprotein subunit: NQV15_14490; succinate dehydrogenase iron-sulfur subunit: NQV15_14485.
7) Succinate <=> Succinyl-CoA. ATP + Succinate + CoA <=> ADP + Orthophosphate + Succinyl-CoA (R00405, EC 6.2.1.5). Catalysed by succinyl-CoA synthetase alpha subunit: sucD (NQV15_14610); succinyl-CoA synthetase beta subunit: sucC (NQV15_14615).
8) Succinyl-CoA <=> 2-Oxoglutarate. Reaction R01197. No gene is listed for this step.
9) 2-Oxoglutarate <=> Isocitrate. Isocitrate + NADP+ <=> 2-Oxoglutarate + CO2 + NADPH + H+ (R00267, EC 1.1.1.42). Catalysed by isocitrate dehydrogenase: NQV15_14560.
10) Isocitrate <=> cis-Aconitate. Isocitrate <=> cis-Aconitate + H2O (R01900, EC 4.2.1.3). Catalysed by aconitate hydratase: NQV15_07825.
11) cis-Aconitate <=> Citrate. Citrate <=> cis-Aconitate + H2O (R01325, EC 4.2.1.3). Catalysed by aconitate hydratase: NQV15_07825.
12) Citrate <=> (3S)-Citryl-CoA. Reaction R01322. No gene is listed for this step.
13) (3S)-Citryl-CoA <=> Oxaloacetate + Acetyl-CoA. Reaction R00354. No gene is listed for this step.

Ethylmalonyl pathway (module M00373, partly present)
1) Acetyl-CoA <=> Acetoacetyl-CoA. 2 Acetyl-CoA <=> CoA + Acetoacetyl-CoA (R00238, EC 2.3.1.16, 2.3.1.9). Catalysed by acetyl-CoA C-acetyltransferase: NQV15_05180, NQV15_08300, NQV15_13015, NQV15_16220, NQV15_16770, NQV15_16855, NQV15_16860, NQV15_17165, NQV15_17695; acetyl-CoA acyltransferase: NQV15_07745.
2) Acetoacetyl-CoA <=> (R)-3-Hydroxybutanoyl-CoA. Reaction R01977. No gene is listed for this step.
3) (R)-3-Hydroxybutanoyl-CoA <=> Crotonoyl-CoA. Reaction R03027. No gene is listed for this step.
4) Crotonoyl-CoA <=> (2S)-Ethylmalonyl-CoA. Reaction R09291. No gene is listed for this step.
5) (2S)-Ethylmalonyl-CoA <=> (2R)-Ethylmalonyl-CoA (R09979, EC 5.1.99.1). Catalysed by methylmalonyl-CoA/ethylmalonyl-CoA epimerase: mce (NQV15_13020).
6) (2R)-Ethylmalonyl-CoA <=> (2S)-Methylsuccinyl-CoA (R09292, EC 5.4.99.63). Catalysed by ethylmalonyl-CoA mutase: NQV15_13080.
7) (2S)-Methylsuccinyl-CoA <=> 2-Methylfumaryl-CoA. Reaction R09293. No gene is listed for this step.
8) 2-Methylfumaryl-CoA <=> L-erythro-3-Methylmalyl-CoA. L-erythro-3-Methylmalyl-CoA <=> 2-Methylfumaryl-CoA + H2O (R05076, EC 4.2.1.148). Catalysed by 2-methylfumaryl-CoA hydratase: NQV15_13930.
9) L-erythro-3-Methylmalyl-CoA <=> Propanoyl-CoA + Glyoxylate. Propanoyl-CoA + Glyoxylate <=> L-erythro-3-Methylmalyl-CoA (R00934, EC 4.1.3.24). Catalysed by malyl-CoA/(S)-citramalyl-CoA lyase: NQV15_05020.
10) Glyoxylate <=> L-Malyl-CoA. L-Malyl-CoA <=> Acetyl-CoA + Glyoxylate (R00473, EC 4.1.3.24). Catalysed by malyl-CoA/(S)-citramalyl-CoA lyase: NQV15_05020.
11) L-Malyl-CoA <=> (S)-Malate. Reaction R10612. No gene is listed for this step.
12) From the product of step 9: Propanoyl-CoA <=> (S)-Methylmalonyl-CoA. ATP + Propanoyl-CoA + HCO3- <=> ADP + Orthophosphate + (S)-Methylmalonyl-CoA (R01859, EC 6.4.1.3). Catalysed by acetyl-CoA/propionyl-CoA/long-chain acyl-CoA carboxylase, biotin carboxylase, biotin carboxyl carrier protein: NQV15_00345, NQV15_14235; acetyl-CoA/propionyl-CoA carboxylase carboxyl transferase subunit: NQV15_05230; propionyl-CoA/long-chain acyl-CoA carboxylase carboxyl transferase subunit: NQV15_14120.
13) (S)-Methylmalonyl-CoA <=> (R)-Methylmalonyl-CoA. (R)-Methylmalonyl-CoA <=> (S)-Methylmalonyl-CoA (R02765, EC 5.1.99.1). Catalysed by methylmalonyl-CoA/ethylmalonyl-CoA epimerase: mce.
14) (R)-Methylmalonyl-CoA <=> Succinyl-CoA (R00833, EC 5.4.99.2). Catalysed by methylmalonyl-CoA mutase: NQV15_02955, scpA (NQV15_02960); methylmalonyl-CoA mutase, C-terminal domain: NQV15_14620.

Formaldehyde assimilation, serine pathway (module M00346, partly present)
1) Glycine <=> L-Serine. 5,10-Methylenetetrahydrofolate + Glycine + H2O <=> Tetrahydrofolate + L-Serine (R00945, EC 2.1.2.1). Catalysed by glycine hydroxymethyltransferase: NQV15_00130.
2) L-Serine <=> Hydroxypyruvate. Reaction R00588. No gene is listed for this step.
3) Hydroxypyruvate <=> D-Glycerate. Reaction R01388. No gene is listed for this step.
4) D-Glycerate <=> 2-Phospho-D-glycerate. D-Glycerate + ATP <=> 2-Phospho-D-glycerate + ADP (R08572, EC 2.7.1.165). Catalysed by glycerate 2-kinase: NQV15_06720.
5) 2-Phospho-D-glycerate <=> Phosphoenolpyruvate. 2-Phospho-D-glycerate <=> Phosphoenolpyruvate + H2O (R00658, EC 4.2.1.11). Catalysed by enolase 1/2/3: eno (NQV15_03605).
6) Phosphoenolpyruvate <=> Oxaloacetate. Reaction R00345 (ppc), as in step 1 of module M00168.
7) Oxaloacetate <=> (S)-Malate. Reaction R00342 (NQV15_14565), as in step 2 of module M00168.
8) (S)-Malate <=> L-Malyl-CoA. Reaction R01256. No gene is listed for this step.
9) L-Malyl-CoA <=> Glyoxylate. Reaction R00473 (NQV15_05020), as in step 10 of module M00373.
10) Glyoxylate <=> Glycine. Reaction R00588. No gene is listed for this step.

F420 biosynthesis, archaea (module M00378, partly present)
1) 5-Amino-6-(1-D-ribitylamino)uracil <=> 5-Amino-5-(4-hydroxybenzyl)-6-(D-ribitylimino)-5,6-dihydrouracil. 5-Amino-6-(1-D-ribitylamino)uracil + L-Tyrosine + S-Adenosyl-L-methionine <=> 5-Amino-5-(4-hydroxybenzyl)-6-(D-ribitylimino)-5,6-dihydrouracil + Iminoglycine + L-Methionine + 5'-Deoxyadenosine (R12161, EC 2.5.1.147). Catalysed by FO synthase: NQV15_14405.
2) 5-Amino-5-(4-hydroxybenzyl)-6-(D-ribitylimino)-5,6-dihydrouracil <=> 7,8-Didemethyl-8-hydroxy-5-deazariboflavin. 5-Amino-5-(4-hydroxybenzyl)-6-(D-ribitylimino)-5,6-dihydrouracil + S-Adenosyl-L-methionine <=> 7,8-Didemethyl-8-hydroxy-5-deazariboflavin + Ammonia + L-Methionine + 5'-Deoxyadenosine (R12162, EC 4.3.1.32). Catalysed by FO synthase: NQV15_14405.
3) New starting compound: (2S)-2-Phospholactate <=> (2S)-Lactyl-2-diphospho-5'-guanosine. (2S)-2-Phospholactate + GTP <=> (2S)-Lactyl-2-diphospho-5'-guanosine + Diphosphate (R09397, EC 2.7.7.68). Catalysed by 2-phospho-L-lactate/phosphoenolpyruvate guanylyltransferase: cofC (NQV15_14400).
4) (2S)-Lactyl-2-diphospho-5'-guanosine + 7,8-Didemethyl-8-hydroxy-5-deazariboflavin <=> Coenzyme F420-0. 7,8-Didemethyl-8-hydroxy-5-deazariboflavin + (2S)-Lactyl-2-diphospho-5'-guanosine <=> Coenzyme F420-0 + GMP (R09398, EC 2.7.8.28). Catalysed by LPPG:FO 2-phospho-L-lactate transferase: cofD (NQV15_02670), NQV15_04400.
5) Coenzyme F420-0 <=> Coenzyme F420-1. Coenzyme F420-0 + GTP + L-Glutamate <=> Coenzyme F420-1 + GDP + Orthophosphate (R09399, EC 6.3.2.31). Catalysed by dehydro coenzyme F420 reductase / coenzyme F420-0:L-glutamate ligase / coenzyme F420-1:gamma-L-glutamate ligase: cofE (NQV15_02665).
6) Coenzyme F420-1 <=> Coenzyme F420. Coenzyme F420-1 + GTP + L-Glutamate <=> Coenzyme F420 + GDP + Orthophosphate (R09400, EC 6.3.2.34). Catalysed by dehydro coenzyme F420 reductase / coenzyme F420-0:L-glutamate ligase / coenzyme F420-1:gamma-L-glutamate ligase: cofE.

Trans-cinnamate degradation, trans-cinnamate => acetyl-CoA (module M00545, partly present)
1) trans-Cinnamate <=> cis-3-(3-Carboxyethenyl)-3,5-cyclohexadiene-1,2-diol. trans-Cinnamate + Oxygen + NADH + H+ <=> cis-3-(3-Carboxyethenyl)-3,5-cyclohexadiene-1,2-diol + NAD+ (R06783, EC 1.14.12.19). Catalysed by 3-phenylpropionate/trans-cinnamate dioxygenase ferredoxin reductase component: NQV15_03190, NQV15_14355.
2) cis-3-(3-Carboxyethenyl)-3,5-cyclohexadiene-1,2-diol <=> trans-2,3-Dihydroxycinnamate. Reaction R06785. No gene is listed for this step.
3) From the substrate of step 1: trans-Cinnamate => trans-3-Hydroxycinnamate. Reaction R06781. No gene is listed for this step.
4) trans-3-Hydroxycinnamate <=> trans-2,3-Dihydroxycinnamate. Reaction R06787. No gene is listed for this step.
5) trans-2,3-Dihydroxycinnamate <=> 2-Hydroxy-6-ketononatrienedioate. Reaction R06788. No gene is listed for this step.
6) 2-Hydroxy-6-ketononatrienedioate <=> 2-Hydroxy-2,4-pentadienoate. 2-Hydroxy-6-ketononatrienedioate + H2O <=> 2-Hydroxy-2,4-pentadienoate + Fumarate (R06789, EC 3.7.1.14). Catalysed by 2-hydroxy-6-oxonona-2,4-dienedioate hydrolase: NQV15_16645.
7) 2-Hydroxy-2,4-pentadienoate <=> 4-Hydroxy-2-oxopentanoate. 2-Hydroxy-2,4-pentadienoate + H2O <=> 4-Hydroxy-2-oxopentanoate (R02601, EC 4.2.1.80). Catalysed by 2-keto-4-pentenoate hydratase: NQV15_16670.
8) 4-Hydroxy-2-oxopentanoate <=> Acetaldehyde. Acetaldehyde + Pyruvate <=> 4-Hydroxy-2-oxopentanoate (R00750, EC 4.1.3.39). Catalysed by 4-hydroxy 2-oxovalerate aldolase: dmpG (NQV15_16680).
9) Acetaldehyde <=> Acetyl-CoA. Acetaldehyde + CoA + NAD+ <=> Acetyl-CoA + NADH + H+ (R00228, EC 1.2.1.10). Catalysed by acetaldehyde dehydrogenase: NQV15_16675.

Assimilatory sulfate reduction, sulfate => H2S (module M00176, partly present)
1) Sulfate <=> Adenylyl sulfate. ATP + Sulfate <=> Diphosphate + Adenylyl sulfate (R00529, EC 2.7.7.4). Catalysed by sulfate adenylyltransferase subunit 1: NQV15_09690; sulfate adenylyltransferase subunit 2: cysD (NQV15_09685).
2) Adenylyl sulfate <=> 3'-Phosphoadenylyl sulfate. Reaction R00509. No gene is listed for this step.
3) 3'-Phosphoadenylyl sulfate <=> Sulfite. Thioredoxin + 3'-Phosphoadenylyl sulfate <=> Thioredoxin disulfide + Sulfite + Adenosine 3',5'-bisphosphate (R02021, EC 1.8.4.8). Catalysed by phosphoadenosine phosphosulfate reductase: NQV15_09680.
4) Sulfite <=> Hydrogen sulfide. Hydrogen sulfide + 6 Oxidized ferredoxin + 3 H2O <=> Sulfite + 6 Reduced ferredoxin + 6 H+ (R00859, EC 1.8.7.1). Catalysed by sulfite reductase (ferredoxin): NQV15_10455.

Further reactions
- Acetyl-CoA <=> Malonyl-CoA. ATP + Acetyl-CoA + HCO3- <=> ADP + Orthophosphate + Malonyl-CoA (R00742, EC 6.4.1.2). Catalysed by acetyl-CoA carboxylase, biotin carboxylase subunit: NQV15_07645, NQV15_07760; acetyl-CoA/propionyl-CoA/long-chain acyl-CoA carboxylase, biotin carboxylase, biotin carboxyl carrier protein: NQV15_00345, NQV15_14235; acetyl-CoA/propionyl-CoA carboxylase carboxyl transferase subunit: NQV15_05230.
- 3-Hydroxypropionyl-CoA <=> Propenoyl-CoA. 3-Hydroxypropionyl-CoA <=> Propenoyl-CoA + H2O (R03045, EC 4.2.1.17). Catalysed by enoyl-CoA hydratase: NQV15_00260, NQV15_12965; 3-hydroxyacyl-CoA dehydrogenase / enoyl-CoA hydratase / 3-hydroxybutyryl-CoA epimerase: NQV15_17690.
- (3S)-Citramalyl-CoA <=> Acetyl-CoA + Pyruvate (R00237, EC 4.1.3.25). Catalysed by malyl-CoA/(S)-citramalyl-CoA lyase: NQV15_05020.
- Crotonoyl-CoA <=> (S)-3-Hydroxybutanoyl-CoA. (S)-3-Hydroxybutanoyl-CoA <=> Crotonoyl-CoA + H2O (R03026, EC 4.2.1.17). Catalysed by enoyl-CoA hydratase: NQV15_00260, NQV15_12965; 3-hydroxyacyl-CoA dehydrogenase / enoyl-CoA hydratase / 3-hydroxybutyryl-CoA epimerase: NQV15_17690.
- (S)-3-Hydroxybutanoyl-CoA <=> Acetoacetyl-CoA. (S)-3-Hydroxybutanoyl-CoA + NAD+ <=> Acetoacetyl-CoA + NADH + H+ (R01975, EC 1.1.1.35). Catalysed by 3-hydroxyacyl-CoA dehydrogenase / enoyl-CoA hydratase / 3-hydroxybutyryl-CoA epimerase: NQV15_17690.
- Oxaloacetate + Acetyl-CoA <=> Citrate. Citrate + CoA <=> Acetyl-CoA + H2O + Oxaloacetate (R00351, EC 2.3.3.1). Catalysed by citrate synthase: NQV15_02980, NQV15_14930.
- Isocitrate <=> Oxalosuccinate. Isocitrate + NADP+ <=> Oxalosuccinate + NADPH + H+ (R01899, EC 1.1.1.42). Catalysed by isocitrate dehydrogenase: NQV15_14560.
- Oxalosuccinate <=> 2-Oxoglutarate. Oxalosuccinate <=> 2-Oxoglutarate + CO2 (R00268, EC 1.1.1.42). Catalysed by isocitrate dehydrogenase: NQV15_14560.
- 2-Oxoglutarate <=> L-Glutamate. L-Glutamate + NADP+ + H2O <=> 2-Oxoglutarate + Ammonia + NADPH + H+ (R00248, EC 1.4.1.13, 1.4.1.3, 1.4.1.4). Catalysed by glutamate dehydrogenase (NAD(P)+): NQV15_08090; glutamate dehydrogenase (NADP+): gdhA (NQV15_16300); glutamate synthase (NADPH) large chain: gltB (NQV15_07180); glutamate synthase (NADPH) small chain: NQV15_07185.
- 5-Aminopentanoate <=> 5-Oxopentanoate. 5-Aminopentanoate + 2-Oxoglutarate <=> 5-Oxopentanoate + L-Glutamate (R02274, EC 2.6.1.48). Catalysed by 4-aminobutyrate aminotransferase / (S)-3-amino-2-methylpropionate transaminase / 5-aminovalerate transaminase: gabT (NQV15_00795).
- 5-Oxopentanoate <=> Glutarate. 5-Oxopentanoate + NAD+ + H2O <=> Glutarate + NADH + H+ (R02401, EC 1.2.1.20). Catalysed by succinate-semialdehyde dehydrogenase / glutarate-semialdehyde dehydrogenase: NQV15_00785, NQV15_00790, NQV15_04030, NQV15_14740.
- (S)-2-Hydroxyglutarate <=> 2-Oxoglutarate. (S)-2-Hydroxyglutarate + Quinone <=> 2-Oxoglutarate + Hydroquinone (R12217, EC 1.1.5.13). Catalysed by (S)-2-hydroxyglutarate dehydrogenase: lhgO (NQV15_01065).
- Glutaryl-CoA <=> Crotonoyl-CoA. Glutaryl-CoA + Electron-transferring flavoprotein <=> Crotonoyl-CoA + Reduced electron-transferring flavoprotein + CO2 (R02488, EC 1.3.8.6). Catalysed by glutaryl-CoA dehydrogenase: NQV15_09735.
- L-Lysine <=> D-Lysine (R00460, EC 5.1.1.10). Catalysed by amino-acid racemase: NQV15_12500.
- 2-(1,2-Epoxy-1,2-dihydrophenyl)acetyl-CoA <=> 2-Oxepin-2(3H)-ylideneacetyl-CoA (R09837, EC 5.3.3.18). Catalysed by 2-(1,2-epoxy-1,2-dihydrophenyl)acetyl-CoA isomerase: NQV15_03910, NQV15_14050, NQV15_16375.
- 3-Oxo-5,6-dehydrosuberyl-CoA <=> 5-Carboxy-2-pentenoyl-CoA. 3-Oxo-5,6-dehydrosuberyl-CoA + CoA <=> 5-Carboxy-2-pentenoyl-CoA + Acetyl-CoA (R09839, EC 2.3.1.223). Catalysed by 2-(1,2-epoxy-1,2-dihydrophenyl)acetyl-CoA isomerase: NQV15_03910, NQV15_14050, NQV15_16375.
- 5-Carboxy-2-pentenoyl-CoA <=> (3S)-3-Hydroxyadipyl-CoA. 5-Carboxy-2-pentenoyl-CoA + H2O <=> (3S)-3-Hydroxyadipyl-CoA (R06942, EC 4.2.1.17). Catalysed by enoyl-CoA hydratase: NQV15_00260, NQV15_12965; 3-hydroxyacyl-CoA dehydrogenase / enoyl-CoA hydratase / 3-hydroxybutyryl-CoA epimerase: NQV15_17690.
- (3S)-3-Hydroxyadipyl-CoA <=> 3-Oxoadipyl-CoA. (3S)-3-Hydroxyadipyl-CoA + NAD+ <=> 3-Oxoadipyl-CoA + NADH + H+ (R06941, EC 1.1.1.157, 1.1.1.35). Catalysed by 3-hydroxybutyryl-CoA dehydrogenase: NQV15_13045, NQV15_16450; 3-hydroxyacyl-CoA dehydrogenase / enoyl-CoA hydratase / 3-hydroxybutyryl-CoA epimerase: NQV15_17690.
- 3-Oxoadipyl-CoA <=> Succinyl-CoA. Succinyl-CoA + Acetyl-CoA <=> CoA + 3-Oxoadipyl-CoA (R00829, EC 2.3.1.16). Catalysed by acetyl-CoA acyltransferase: NQV15_07745.
- 2-Hydroxy-6-oxo-6-phenylhexa-2,4-dienoate <=> 2-Hydroxy-2,4-pentadienoate + Benzoate. 2-Hydroxy-6-oxo-6-phenylhexa-2,4-dienoate + H2O <=> Benzoate + 2-Hydroxy-2,4-pentadienoate (R02606, EC 3.7.1.8). Catalysed by 2,6-dioxo-6-phenylhexa-3-enoate hydrolase: NQV15_16540.
- 2-Hydroxy-6-oxo-6-(4'-chlorophenyl)-hexa-2,4-dienoate <=> 2-Hydroxy-2,4-pentadienoate + 4-Chlorobenzoate. 2-Hydroxy-6-oxo-6-(4'-chlorophenyl)-hexa-2,4-dienoate + H2O <=> 4-Chlorobenzoate + 2-Hydroxy-2,4-pentadienoate (R05359, EC 3.7.1.8). Catalysed by 2,6-dioxo-6-phenylhexa-3-enoate hydrolase: NQV15_16540.
- Acetate <=> Acetyl-CoA. ATP + Acetate + CoA <=> AMP + Diphosphate + Acetyl-CoA (R00235, EC 6.2.1.1). Catalysed by acetyl-CoA synthetase: acs (NQV15_01305), NQV15_08760.
- 10-Formyltetrahydrofolate <=> 5,10-Methenyltetrahydrofolate. 5,10-Methenyltetrahydrofolate + H2O <=> 10-Formyltetrahydrofolate + H+ (R01655, EC 3.5.4.9). Catalysed by methylenetetrahydrofolate dehydrogenase (NADP+) / methenyltetrahydrofolate cyclohydrolase: NQV15_14575.
- 5,10-Methenyltetrahydrofolate <=> 5,10-Methylenetetrahydrofolate. 5,10-Methylenetetrahydrofolate + NADP+ <=> 5,10-Methenyltetrahydrofolate + NADPH (R01220, EC 1.5.1.5). Catalysed by methylenetetrahydrofolate dehydrogenase (NADP+) / methenyltetrahydrofolate cyclohydrolase: NQV15_14575.
- 5,10-Methylenetetrahydrofolate <=> 5-Methyltetrahydrofolate. 5-Methyltetrahydrofolate + NAD+ <=> 5,10-Methylenetetrahydrofolate + NADH + H+ (R07168, EC 1.5.1.54). Catalysed by methylenetetrahydrofolate reductase (NADH): metF (NQV15_06870).
- Maleamate <=> Maleic acid. Maleic acid + Ammonia <=> Maleamate + H2O (R03540, EC 3.5.1.107). Catalysed by maleamate amidohydrolase: NQV15_11180.
- Maleic acid <=> Fumarate (R01087, EC 5.2.1.1). Catalysed by maleate isomerase: NQV15_06490, NQV15_12330.
- (2R)-3-Sulfolactate <=> 3-Sulfopyruvate. (2R)-3-Sulfolactate + NAD+ <=> 3-Sulfopyruvate + NADH + H+ (R07136, EC 1.1.1.37). Catalysed by malate dehydrogenase: NQV15_14565.
- L-Aspartate <=> 4-Phospho-L-aspartate. ATP + L-Aspartate <=> ADP + 4-Phospho-L-aspartate (R00480, EC 2.7.2.4). Catalysed by aspartate kinase: NQV15_01165.
- 4-Phospho-L-aspartate <=> L-Aspartate 4-semialdehyde. L-Aspartate 4-semialdehyde + Orthophosphate + NADP+ <=> 4-Phospho-L-aspartate + NADPH + H+ (R02291, EC 1.2.1.11). Catalysed by aspartate-semialdehyde dehydrogenase: NQV15_01170.
- L-Ribulose 5-phosphate <=> D-Xylulose 5-phosphate (R05850, EC 5.1.3.4). Catalysed by L-ribulose-5-phosphate 4-epimerase: NQV15_00250.
- 3-Oxopropanoate <=> Acetyl-CoA. 3-Oxopropanoate + CoA + NAD+ <=> Acetyl-CoA + CO2 + NADH + H+ (R00705, EC 1.2.1.18, 1.2.1.27). Catalysed by malonate-semialdehyde dehydrogenase (acetylating) / methylmalonate-semialdehyde dehydrogenase: NQV15_12765.
- 3-Oxopropanoate <=> Acetyl-CoA. 3-Oxopropanoate + CoA + NADP+ <=> Acetyl-CoA + CO2 + NADPH + H+ (R00706, EC 1.2.1.18). Catalysed by malonate-semialdehyde dehydrogenase (acetylating) / methylmalonate-semialdehyde dehydrogenase: NQV15_12765.
- D-Fructose 6-phosphate <=> D-Fructose 1,6-bisphosphate. ATP + D-Fructose 6-phosphate <=> ADP + D-Fructose 1,6-bisphosphate (R00756, EC 2.7.1.11). Catalysed by 6-phosphofructokinase 1: NQV15_17555; ATP-dependent phosphofructokinase / diphosphate-dependent phosphofructokinase: NQV15_06850.
- 2-Oxo-2,3-dihydrofuran-5-acetate <=> 3-Oxoadipate. 2-Oxo-2,3-dihydrofuran-5-acetate + H2O <=> 3-Oxoadipate (R02991, EC 3.1.1.24). Catalysed by 3-oxoadipate enol-lactonase: NQV15_12055.
- (S)-Malate <=> Oxaloacetate. (S)-Malate + Quinone <=> Oxaloacetate + Hydroquinone (R00361, EC 1.1.5.4). Catalysed by malate dehydrogenase (quinone): mqo (NQV15_14090).
- Glycolate <=> Glyoxylate. Glycolate + Oxygen <=> Glyoxylate + Hydrogen peroxide (R00475, EC 1.1.3.15). Catalysed by glycolate dehydrogenase FAD-linked subunit: NQV15_03805.
- Glycolate <=> Glyoxylate. Glycolate + Acceptor <=> Glyoxylate + Reduced acceptor (R00476, EC 1.1.99.14). Catalysed by glycolate dehydrogenase FAD-linked subunit: NQV15_03805.
- Succinate + 2-Hydroxy-2,4-pentadienoate <=> 2-Hydroxy-6-oxonona-2,4-diene-1,9-dioate. 2-Hydroxy-2,4-pentadienoate + Succinate <=> 2-Hydroxy-6-oxonona-2,4-diene-1,9-dioate + H2O (R02603, EC 3.7.1.14). Catalysed by 2-hydroxy-6-oxonona-2,4-dienedioate hydrolase: NQV15_16645.
- Succinate <=> Succinyl-CoA. Succinyl-CoA + Acetate <=> Acetyl-CoA + Succinate (R10343, EC 2.8.3.18). Catalysed by succinyl-CoA:acetate CoA-transferase: NQV15_06455.
- Fumarate + Acetoacetate <=> 4-Fumarylacetoacetate. Acetoacetate + Fumarate <=> 4-Fumarylacetoacetate + H2O (R01364, EC 3.7.1.2). Catalysed by fumarylacetoacetase: fahA (NQV15_09270).
- (S)-Malate <=> Glyoxylate. (S)-Malate + CoA <=> Acetyl-CoA + H2O + Glyoxylate (R00472, EC 2.3.3.9). Catalysed by malate synthase: NQV15_03815.
- Pyruvate <=> Phosphoenolpyruvate. ATP + Pyruvate <=> ADP + Phosphoenolpyruvate (R00200, EC 2.7.1.40). Catalysed by pyruvate kinase: pyk (NQV15_07190).
- Phosphoenolpyruvate <=> Enolpyruvoyl-2-diphospho-5'-guanosine. Phosphoenolpyruvate + GTP <=> Enolpyruvoyl-2-diphospho-5'-guanosine + Diphosphate (R12646, EC 2.7.7.105). Catalysed by 2-phospho-L-lactate/phosphoenolpyruvate guanylyltransferase: cofC.
- Enolpyruvoyl-2-diphospho-5'-guanosine + 7,8-Didemethyl-8-hydroxy-5-deazariboflavin <=> Dehydro coenzyme F420-0. Enolpyruvoyl-2-diphospho-5'-guanosine + 7,8-Didemethyl-8-hydroxy-5-deazariboflavin <=> GMP + Dehydro coenzyme F420-0 (R12648, EC 2.7.8.28). Catalysed by LPPG:FO 2-phospho-L-lactate transferase: cofD, NQV15_04400.
- Dehydro coenzyme F420-0 <=> Coenzyme F420-0. Coenzyme F420-0 + FMN <=> Dehydro coenzyme F420-0 + Reduced FMN (R12720, EC 1.3.8.17). Catalysed by dehydro coenzyme F420 reductase / coenzyme F420-0:L-glutamate ligase / coenzyme F420-1:gamma-L-glutamate ligase: cofE.
- Pyruvate <=> Acetyl-CoA. Pyruvate + CoA + NAD+ <=> Acetyl-CoA + CO2 + NADH + H+ (R00209, EC 1.2.1.104). Catalysed by pyruvate dehydrogenase E1 component: aceE (NQV15_06180); dihydrolipoyl dehydrogenase: lpdA (NQV15_06665); pyruvate dehydrogenase E2 component (dihydrolipoyllysine-residue acetyltransferase): sucB (NQV15_06660).
- Succinate semialdehyde <=> Succinate. Succinate semialdehyde + NAD+ + H2O <=> Succinate + NADH + H+ (R00713, EC 1.2.1.16). Catalysed by succinate-semialdehyde dehydrogenase / glutarate-semialdehyde dehydrogenase: NQV15_00785, NQV15_00790, NQV15_04030, NQV15_14740.
- Succinate semialdehyde <=> Succinate. Succinate semialdehyde + NADP+ + H2O <=> Succinate + NADPH + H+ (R00714, EC 1.2.1.16, 1.2.1.79). Catalysed by succinate-semialdehyde dehydrogenase / glutarate-semialdehyde dehydrogenase: NQV15_00785, NQV15_00790, NQV15_04030, NQV15_14740.
- (S)-3-Hydroxybutanoyl-CoA <=> Acetoacetyl-CoA. (S)-3-Hydroxybutanoyl-CoA + NADP+ <=> Acetoacetyl-CoA + NADPH + H+ (R01976, EC 1.1.1.157). Catalysed by 3-hydroxybutyryl-CoA dehydrogenase: NQV15_13045, NQV15_16450.
- Oxaloacetate <=> Phosphoenolpyruvate. GTP + Oxaloacetate <=> GDP + Phosphoenolpyruvate + CO2 (R00431, EC 4.1.1.32). Catalysed by phosphoenolpyruvate carboxykinase (GTP): NQV15_00665, NQV15_00705.
- Oxaloacetate <=> Phosphoenolpyruvate. ITP + Oxaloacetate <=> IDP + Phosphoenolpyruvate + CO2 (R00726, EC 4.1.1.32). Catalysed by phosphoenolpyruvate carboxykinase (GTP): NQV15_00665, NQV15_00705.
- L-Glutamate <=> L-Glutamine. 2 L-Glutamate + NADP+ <=> L-Glutamine + 2-Oxoglutarate + NADPH + H+ (R00114, EC 1.4.1.13). Catalysed by glutamate synthase (NADPH) large chain: gltB; glutamate synthase (NADPH) small chain: NQV15_07185.
- L-Glutamate <=> 2-Oxoglutarate. L-Glutamate + NAD+ + H2O <=> 2-Oxoglutarate + Ammonia + NADH + H+ (R00243, EC 1.4.1.3). Catalysed by glutamate dehydrogenase (NAD(P)+): NQV15_08090.
- 2-Oxoglutarate <=> Succinyl-CoA. 2-Oxoglutarate + CoA + NAD+ <=> Succinyl-CoA + CO2 + NADH + H+ (R08549, EC 1.2.1.105). Catalysed by dihydrolipoyl dehydrogenase: lpdA; multifunctional 2-oxoglutarate metabolism enzyme: NQV15_13280.
- L-Glutamate <=> 4-Aminobutanoate. L-Glutamate <=> 4-Aminobutanoate + CO2 (R00261, EC 4.1.1.15). Catalysed by glutamate decarboxylase: NQV15_09070.
- 4-Aminobutanoate <=> Succinate semialdehyde. 4-Aminobutanoate + 2-Oxoglutarate <=> Succinate semialdehyde + L-Glutamate (R01648, EC 2.6.1.19). Catalysed by 4-aminobutyrate aminotransferase / (S)-3-amino-2-methylpropionate transaminase / 5-aminovalerate transaminase: gabT.
